One subsystem of TMFA_model (ankueken/SCC), a genome-scale metabolic model of Escherichia coli str. K-12 substr. MG1655: 14 reactions and 22 genes.

reaction | equation | compartment | EC | gene rule | PMID
fumarate reductase | 2-Demethylmenaquinol 8 + Fumarate → 2-Demethylmenaquinone 8 + Succinate | cytosol | 1.3.99.1 | frdD and frdC and frdB and frdA | -
succinyl-CoA synthetase (ADP-forming) | ATP + CoA + Succinate ⇌ ADP + Phosphate + Succinyl-CoA | cytosol | 6.2.1.5 | sucC and sucD | -
fumarase | Fumarate + H2O ⇌ L-Malate | cytosol | 4.2.1.2 | fumA or fumB or fumC | -
malate dehydrogenase | L-Malate + NAD+ ⇌ H+ + NADH + Oxaloacetate | cytosol | 1.1.1.37 | mdh | -
citrate synthase | Acetyl-CoA + H2O + Oxaloacetate → Citrate + CoA + H+ | cytosol | 2.3.3.1, 2.3.3.16, 2.3.3.3 | gltA | -
aconitase (half-reaction A, Citrate hydro-lyase) | Citrate ⇌ cis-Aconitate + H2O | cytosol | 4.2.1.3 | acnB or acnA | -
aconitase (half-reaction B, Isocitrate hydro-lyase) | cis-Aconitate + H2O ⇌ Isocitrate | cytosol | 4.2.1.3 | acnB or acnA | -
isocitrate dehydrogenase (NADP) | Isocitrate + NADP+ ⇌ 2-Oxoglutarate + CO2 + NADPH | cytosol | 1.1.1.42 | icd | -
2-Oxogluterate dehydrogenase | 2-Oxoglutarate + CoA + NAD+ → CO2 + NADH + Succinyl-CoA | cytosol | 1.2.1.52, 1.2.4.2, 1.8.1.4 | lpd and sucA and sucB | -
Citrate lyase | Citrate → Acetate + Oxaloacetate | cytosol | 4.1.3.6 | (citF and citE and citD) and citX | -
malate oxidase | L-Malate + O2 ⇌ Hydrogen peroxide + Oxaloacetate | cytosol | 1.1.3.3 | - | -
Malate dehydrogenase (ubiquinone 8 as acceptor) | L-Malate + Ubiquinone-8 → Oxaloacetate + Ubiquinol-8 | cytosol | 1.1.99.16 | mqo | -
Malate dehydrogenase (menaquinone 8 as acceptor) | L-Malate + Menaquinone 8 → Menaquinol 8 + Oxaloacetate | cytosol | 1.1.99.16 | mqo | -
fumarate reductase | Fumarate + Menaquinol 8 → Menaquinone 8 + Succinate | cytosol | 1.3.99.1 | frdD and frdC and frdB and frdA | -

Genes: acnB, acnA, lpd, sucA, sucB, citF, citE, citD, citX, gltA, frdD, frdC, frdB, frdA, fumA, fumB, fumC, icd, mdh, mqo, sucC, sucD

Subsystem: Citric Acid Cycle